1807756.0 (lanl/friendlyNets): Lysine biosynthesis
Organism: Bacteroidales bacterium H8
11 reactions and 12 genes.
The model file names no subsystems; reactions are grouped by the subsystem or pathway that their identifiers have in BiGG, VMH, KEGG or MetaCyc, so a group may be only a fragment of its pathway.

1. N6-(L-1,3-Dicarboxypropyl)-L-lysine:NADP+ oxidoreductase (rxn01663_c0), EC 1.5.1.10
   NADP + Saccharopine + H2O <-> NADPH + 2-Aminoadipate 6-semialdehyde + L-Glutamate + H+  (cytosol)
   Genes: MDA3821529.1

2. N-Succinyl-L-2,6-diaminoheptanedioate:2-oxoglutarate amino-transferase (rxn03087_c0), EC 2.6.1.17
   L-Glutamate + N-Succinyl-L-2-amino-6-oxopimelate -> 2-Oxoglutarate + N-Succinyl-L-2,6-diaminopimelate  (cytosol)

3. N-Succinyl-LL-2,6-diaminoheptanedioate amidohydrolase (rxn01973_c0), EC 3.5.1.18
   N-Succinyl-L-2,6-diaminopimelate + H2O <-> LL-2,6-Diaminopimelate + Succinate  (cytosol)
   Genes: MDA3823618.1

4. LL-2,6-Diaminoheptanedioate 2-epimerase (rxn01974_c0), EC 5.1.1.7
   LL-2,6-Diaminopimelate -> meso-2,6-Diaminopimelate  (cytosol)

5. UDP-N-acetylmuramoyl-L-alanyl-D-glutamate:(L)-meso-2,6-diaminoheptanedioate gamma-ligase (ADP-forming) (rxn02011_c0), EC 6.3.2.13
   meso-2,6-Diaminopimelate + UDP-N-acetylmuramoyl-L-alanyl-D-glutamate + ATP -> UDP-N-acetylmuramoyl-L-alanyl-D-gamma-glutamyl-meso-2-6-diaminopimelate + ADP + Phosphate + H+  (cytosol)
   Genes: MDA3823565.1

6. UDP-N-acetylmuramoyl-L-alanyl-D-glutamyl-meso-2,6-diaminoheptanedioate:D-alanyl-D-alanine ligase(ADP-forming) (rxn03164_c0), EC 6.3.2.10, 6.3.2.15
   ATP + Ala-Ala + UDP-N-acetylmuramoyl-L-alanyl-D-gamma-glutamyl-meso-2-6-diaminopimelate -> ADP + Phosphate + H+ + UDP-N-acetylmuramoyl-L-alanyl-D-glutamyl-6-carboxy-L-lysyl-D-alanyl- D-alanine  (cytosol)
   Genes: MDA3822303.1 or MDA3821583.1 or MDA3823487.1 or MDA3823062.1

7. meso-2,6-diaminoheptanedioate carboxy-lyase (L-lysine-forming) (rxn00313_c0), EC 4.1.1.20
   H+ + meso-2,6-Diaminopimelate -> CO2 + L-Lysine  (cytosol)
   Genes: MDA3823833.1 or MDA3823953.1 or MDA3823576.1

8. L-aspartate-4-semialdehyde hydro-lyase [adding pyruvate and cyclizing; (2S,4S)-4-hydroxy-2,3,4,5-tetrahydrodipicolinate-forming] (rxn40037_c0), EC 4.3.3.7
   Pyruvate + L-Aspartate4-semialdehyde <-> (2S,4S)-4-Hydroxy-2,3,4,5-tetrahydrodipicolinate + H2O + H+  (cytosol)
   Genes: MDA3823982.1

9. rxn03012 (rxn03012_c0), EC 3.5.99.-
   L-2-Amino-6-oxopimelate -> H2O + H+ + tetrahydrodipicolinate  (cytosol)

10. Succinyl-CoA:2,3,4,5-tetrahydropyridine-2,6-dicarboxylate N-succinyltransferase (rxn03031_c0), EC 2.3.1.117
   tetrahydrodipicolinate + H2O + Succinyl-CoA -> N-Succinyl-L-2-amino-6-oxopimelate + CoA  (cytosol)
   Genes: MDA3822907.1

11. 2,3,4,5-Tetrahydrodipicolinate:NADP+ oxidoreductase (rxn02929_c0), EC 1.3.1.26
   NADPH + H+ + Dihydrodipicolinate -> NADP + tetrahydrodipicolinate  (cytosol)